One subsystem of AGORA2 Streptococcus pneumoniae GA13455, a genome-scale metabolic model of Streptococcus pneumoniae GA13455, version 2.01: 8 reactions and 1 gene.

reaction | equation | compartment | EC | gene rule | PMID
a-galactosidase (melibiose) | H2O + Melibiose => D-Galactose + D-glucose | cytosol | 3.2.1.22 | SPAR30_RS11720 | -
a-galactosidase (stachyose) | H2O + Stachyose <=> D-Galactose + Raffinose | cytosol | 3.2.1.22 | SPAR30_RS11720 | -
Raffinose galactohydrolase | H2O + Raffinose => D-Galactose + Sucrose | cytosol | 3.2.1.22 | SPAR30_RS11720 | -
sucrose hydrolyzing enzyme | H2O + Sucrose => D-Fructose + D-glucose | cytosol | 3.2.1.26 | - | -
Inulin degradation by beta-2->1-fructanase | 29 H2O + Chicory inulin => 29 D-Fructose + D-glucose | cytosol | - | - | -
Beta-2-1 fructan degradation, extracellular | 2 H2O + Kestose (2 fru, 1 glc inulin-type fructo-oligosaccharide) => 2 D-Fructose + D-glucose | extracellular space | 3.2.1.65 | - | -
Beta-2-1 fructan degradation, extracellular | 4 H2O + Kestopentaose (4 fru, 1 glc inulin-type fructo-oligosaccharide) => 4 D-Fructose + D-glucose | extracellular space | 3.2.1.65 | - | -
Beta-2-1 fructan degradation, extracellular | 3 H2O + Kestotetraose (3 fru, 1 glc inulin-type fructo-oligosaccharide) => 3 D-Fructose + D-glucose | extracellular space | 3.2.1.65 | - | -

Subsystem: Plant polysaccharide degradation